conversion (BioSystemsUM/merlinv4_paper), a genome-scale metabolic model of an organism or community that the file does not name: subsystems with one or two reactions
The model file names no subsystems; reactions are grouped by the subsystem or pathway that their identifiers have in BiGG, VMH, KEGG or MetaCyc, so a group may be only a fragment of its pathway.

- H2O H2O_H2O + O-Phospho-L-serine_C3H6NO6P => L-Serine_C3H7NO3 + Phosphate_HO4P in the 4. H2OH2O+O-Phospho-L-serine=>L-Serine+Phosphate (EC 3.1.3.3), encoded by BP0863.
Subsystem: Glycine, serine and threonine metabolism

- 2 Superoxide anion_O2 + 2 H+_H => Hydrogen peroxide_H2O2 + O2 O2_O2 in the 4. Superoxideanion+H+=>Hydrogenperoxide+O2O2 (EC 1.15.1.1), encoded by BP0193.
- 2 Hydrogen peroxide_H2O2 => 2 H2O H2O_H2O + O2 O2_O2 in the 4. Hydrogenperoxide=>H2OH2O+O2O2 (EC 1.11.1.21, 1.11.1.6), encoded by BP3852.
Subsystem: ROS Detoxification

- Coenzyme A_C21H32N7O16P3S + 3-Oxoadipyl-CoA_C27H37N7O20P3S => Succinyl-CoA_C25H35N7O19P3S + Acetyl-CoA_C23H34N7O17P3S in the 4. CoenzymeA+3-Oxoadipyl-CoA=>Succinyl-CoA+Acetyl-CoA (EC 2.3.1.174, 2.3.1.16), encoded by BP2759.
Subsystem: Benzoate degradation

- Nicotinamide adenine dinucleotide phosphate - reduced_C21H26N7O17P3 + 2 Flavodoxin semi oxidized_XH => Nicotinamide adenine dinucleotide phosphate_C21H25N7O17P3 + H+_H + 2 Flavodoxin reduced_XH in the 4. Nicotinamideadeninedinucleotidephosphate-reduced+Flavodoxinsemioxidized=>Nicotinamideadeninedinucleotidephosphate+H++Flavodoxinreduced, encoded by BP3581.
Subsystem: Iron uptake and metabolism

- H+_H + Nicotinamide adenine dinucleotide phosphate - reduced_C21H26N7O17P3 + Glyoxylate_C2H1O3 => Nicotinamide adenine dinucleotide phosphate_C21H25N7O17P3 + Glycolate C2H3O3_C2H3O3 in the 4. H++Nicotinamideadeninedinucleotidephosphate-reduced+Glyoxylate=>Nicotinamideadeninedinucleotidephosphate+GlycolateC2H3O3 (EC 1.1.1.79), encoded by BP2304.
- H+_H + Nicotinamide adenine dinucleotide - reduced_C21H27N7O14P2 + Glyoxylate_C2H1O3 => Nicotinamide adenine dinucleotide_C21H26N7O14P2 + Glycolate C2H3O3_C2H3O3 in the 4. H++Nicotinamideadeninedinucleotide-reduced+Glyoxylate=>Nicotinamideadeninedinucleotide+GlycolateC2H3O3 (EC 1.1.1.29, 1.1.1.79, 1.1.1.26), encoded by BP3543.
Subsystem: Glyoxylate Metabolism

- H2O H2O_H2O + CO2 CO2_CO2 <=> H+_H + Bicarbonate_CHO3 in the 4. H2OH2O+CO2CO2<=>H++Bicarbonate (EC 4.2.1.1), encoded by BP3425.
Subsystem: Butanoate metabolism

- Hydrogen peroxide_H2O2 + Reduced thioredoxin_XH2 => Oxidized thioredoxin_X + 2 H2O H2O_H2O in the 4. Hydrogenperoxide+Reducedthioredoxin=>Oxidizedthioredoxin+H2OH2O (EC 1.11.1.16, 1.11.1.15), encoded by BP1263.
Subsystem: Cofactor and Prosthetic Group Metabolism

- Hydrogen peroxide_H2O2 + 2 Reduced glutathione_C10H16N3O6S => Oxidized glutathione_C20H30N6O12S2 + 2 H2O H2O_H2O in the 4. Hydrogenperoxide+Reducedglutathione=>Oxidizedglutathione+H2OH2O (EC 1.11.1.9), encoded by BP1301.
Subsystem: Glutathione metabolism